Degradation of aromatic compounds - Aureococcus anophagefferens
KEGG pathway aaf01220
Organism: Aureococcus anophagefferens (Eukaryotes > Protists > Stramenopiles > Pelagophytes)
Projected from a reference pathway through KEGG orthologs, so not all of it need apply to this organism.
Class: Pathway map

Microorganisms are known to be capable of degrading diverse chemical substances including man-made chemicals in the environment that are mostly aromatic compounds. This diagram illustrates combination patterns of reaction modules for biodegradation of aromatic compounds, consisting of three main types of ring dihydroxylation modules, followed by meta- or ortho-cleavage modules, together with an optional preprocessing module for converting methyl group to carboxyl group on the aromatic ring.

Reactions:
* 6-Hydroxyhexanoic acid => Adipate semialdehyde. 6-Hydroxyhexanoic acid + NADP+ <=> Adipate semialdehyde + NADPH + H+ (R05231, EC 1.1.1.2). Catalysed by alcohol dehydrogenase (NADP+): AURANDRAFT_13204, AURANDRAFT_21207, AURANDRAFT_27056, AURANDRAFT_30071, AURANDRAFT_33034, AURANDRAFT_4202, AURANDRAFT_4353, AURANDRAFT_59872.
* 1-Hydroxymethylnaphthalene => 1-Naphthaldehyde. 1-Hydroxymethylnaphthalene + NAD+ <=> 1-Naphthaldehyde + NADH + H+ (R06917, EC 1.1.1.1). Catalysed by S-(hydroxymethyl)glutathione dehydrogenase / alcohol dehydrogenase: AURANDRAFT_70084.
* (2-Naphthyl)methanol => 2-Naphthaldehyde. (2-Naphthyl)methanol + NAD+ <=> 2-Naphthaldehyde + NADH + H+ (R06927, EC 1.1.1.1). Catalysed by S-(hydroxymethyl)glutathione dehydrogenase / alcohol dehydrogenase: AURANDRAFT_70084.
